Faecalibacterium_0 (cgj-tang/MAMBO_MCMC_run): Galactose metabolism
Organism: an organism or community that the file does not name
9 reactions and 14 genes.
The model file names no subsystems; reactions are grouped by the subsystem or pathway that their identifiers have in BiGG, VMH, KEGG or MetaCyc, so a group may be only a fragment of its pathway.

1. ATP:D-tagatose-6-phosphate 1-phosphotransferase, EC 2.7.1.11, 2.7.1.144, 2.7.1.56
   ATP + D-Tagatose 6-phosphate <=> ADP + D-Tagatose 1,6-biphosphate  (cytosol_0)
   Genes: ((kb|g.1372.peg.886) or (kb|g.1372.peg.1556) or (kb|g.1372.peg.891) or (kb|g.1372.peg.524) or (kb|g.1372.peg.389)) or (unknown gene and (kb|g.1372.peg.2078))

2. UDPglucose 4-epimerase, EC 5.1.3.2
   UDP-glucose <=> UDP-galactose  (cytosol_0)
   Genes: (kb|g.1372.peg.2441) or (kb|g.1372.peg.1707)

3. UDP-D-galactopyranose furanomutase, EC 5.4.99.9
   UDP-galactose <=> UDP-D-galacto-1,4-furanose  (cytosol_0)
   Genes: kb|g.1372.peg.2379

4. UTP:alpha-D-hexose-1-phosphate uridylyltransferase, EC 2.7.7.10
   UTP + D-Galactose 1-phosphate <=> PPi + UDP-galactose  (cytosol_0)
   Genes: kb|g.1372.peg.2672

5. rxn03838, EC 3.2.1.22
   H2O + Manninotriose => Galactose + Melibiose  (cytosol_0)
   Genes: (kb|g.1372.peg.924) or (kb|g.1372.peg.1234)

6. ATP:D-galactose 1-phosphotransferase, EC 2.7.1.6
   ATP + Galactose <=> ADP + D-Galactose 1-phosphate  (cytosol_0)
   Genes: (kb|g.1372.peg.2) or (kb|g.1372.peg.2762)

7. alpha-D-Glucoside glucohydrolase, EC 3.2.1.22
   H2O + Melibiose <=> D-Glucose + Galactose  (cytosol_0)
   Genes: (kb|g.1372.peg.924) or (kb|g.1372.peg.1234)

8. a-galactosidase (stachyose), EC 3.2.1.22
   H2O + Stachyose => Galactose + Melitose  (cytosol_0)
   Genes: (kb|g.1372.peg.924) or (kb|g.1372.peg.1234)

9. Raffinose galactohydrolase, EC 3.2.1.22
   H2O + Melitose => Sucrose + Galactose  (cytosol_0)
   Genes: (kb|g.1372.peg.924) or (kb|g.1372.peg.1234)